model_red (coltonlloyd/OptAux): Glycerophospholipid Metabolism (part 2 of 2)
Organism: Escherichia coli str. K-12 substr. MG1655
226 reactions and 23 genes.

119. Glycerophosphodiester phosphodiesterase (Glycerophosphoethanolamine) (GPDDA2), EC 3.1.4.2, 3.1.4.46
   H2O + Sn-Glycero-3-phosphoethanolamine -> Glycerol 3-phosphate + H+ + Ethanolamine  (cytosol)
   Genes: ugpQ

120. Lysophospholipase L2 (2-acylglycerophosphoethanolamine, n-C14:0) (LPLIPAL2E140)
   H2O + 2-Acyl-sn-glycero-3-phosphoethanolamine (n-C14:0) -> Sn-Glycero-3-phosphoethanolamine + H+ + Tetradecanoate (n-C14:0)  (cytosol)
   Genes: pldB

121. Lysophospholipase L2 (2-acylglycerophosphoethanolamine, n-C14:1) (LPLIPAL2E141)
   H2O + 2-Acyl-sn-glycero-3-phosphoethanolamine (n-C14:1) -> H+ + Sn-Glycero-3-phosphoethanolamine + Tetradecenoate (n-C14:1)  (cytosol)
   Genes: pldB

122. Lysophospholipase L2 (2-acylglycerophosphoethanolamine, n-C16:0) (LPLIPAL2E160), EC 3.1.1.5
   H2O + 2-Acyl-sn-glycero-3-phosphoethanolamine (n-C16:0) -> Hexadecanoate (n-C16:0) + H+ + Sn-Glycero-3-phosphoethanolamine  (cytosol)
   Genes: pldB

123. Lysophospholipase L2 (2-acylglycerophosphoethanolamine, n-C16:1) (LPLIPAL2E161)
   H2O + 2-Acyl-sn-glycero-3-phosphoethanolamine (n-C16:1) -> Hexadecenoate (n-C16:1) + H+ + Sn-Glycero-3-phosphoethanolamine  (cytosol)
   Genes: pldB

124. Lysophospholipase L2 (2-acylglycerophosphoethanolamine, n-C18:0) (LPLIPAL2E180), EC 3.1.1.5
   2-Acyl-sn-glycero-3-phosphoethanolamine (n-C18:0) + H2O -> Sn-Glycero-3-phosphoethanolamine + H+ + Octadecanoate (n-C18:0)  (cytosol)
   Genes: pldB

125. Lysophospholipase L2 (2-acylglycerophosphoethanolamine, n-C18:1) (LPLIPAL2E181)
   H2O + 2-Acyl-sn-glycero-3-phosphoethanolamine (n-C18:1) -> Octadecenoate (n-C18:1) + Sn-Glycero-3-phosphoethanolamine + H+  (cytosol)
   Genes: pldB

126. Lysophospholipase L2 (2-acylglycerophosphoglycerol, n-C12:0) (LPLIPAL2G120)
   H2O + 2-Acyl-sn-glycero-3-phosphoglycerol (n-C12:0) -> Dodecanoate (n-C12:0) + Glycerophosphoglycerol + H+  (cytosol)
   Genes: pldB

127. Glycerophosphodiester phosphodiesterase (Glycerophosphoglycerol) (GPDDA4), EC 3.1.4.46
   H2O + Glycerophosphoglycerol -> Glycerol 3-phosphate + H+ + Glycerol  (cytosol)
   Genes: ugpQ

128. Lysophospholipase L2 (2-acylglycerophosphoglycerol, n-C14:0) (LPLIPAL2G140)
   2-Acyl-sn-glycero-3-phosphoglycerol (n-C14:0) + H2O -> Glycerophosphoglycerol + H+ + Tetradecanoate (n-C14:0)  (cytosol)
   Genes: pldB

129. Lysophospholipase L2 (2-acylglycerophosphoglycerol, n-C14:1) (LPLIPAL2G141)
   H2O + 2-Acyl-sn-glycero-3-phosphoglycerol (n-C14:1) -> Glycerophosphoglycerol + H+ + Tetradecenoate (n-C14:1)  (cytosol)
   Genes: pldB

130. Lysophospholipase L2 (2-acylglycerophosphoglycerol, n-C16:0) (LPLIPAL2G160)
   2-Acyl-sn-glycero-3-phosphoglycerol (n-C16:0) + H2O -> Glycerophosphoglycerol + Hexadecanoate (n-C16:0) + H+  (cytosol)
   Genes: pldB

131. Lysophospholipase L2 (2-acylglycerophosphoglycerol, n-C16:1) (LPLIPAL2G161)
   2-Acyl-sn-glycero-3-phosphoglycerol (n-C16:1) + H2O -> Hexadecenoate (n-C16:1) + H+ + Glycerophosphoglycerol  (cytosol)
   Genes: pldB

132. Lysophospholipase L2 (2-acylglycerophosphoglycerol, n-C18:0) (LPLIPAL2G180)
   H2O + 2-Acyl-sn-glycero-3-phosphoglycerol (n-C18:0) -> Glycerophosphoglycerol + H+ + Octadecanoate (n-C18:0)  (cytosol)
   Genes: pldB

133. Lysophospholipase L2 (2-acylglycerophosphoglycerol, n-C18:1) (LPLIPAL2G181)
   H2O + 2-Acyl-sn-glycero-3-phosphoglycerol (n-C18:1) -> Glycerophosphoglycerol + Octadecenoate (n-C18:1) + H+  (cytosol)
   Genes: pldB

134. Phosphatidylglycerol phosphate phosphatase (periplasm, n-C14:0) (PGPP120pp), EC 3.1.3.27
   H2O + Phosphatidylglycerophosphate (didodecanoyl, n-C12:0) -> Phosphate + Phosphatidylglycerol (didodecanoyl, n-C12:0)  (periplasm)
   Genes: pgpA or pgpB

135. Cardiolipin synthase (periplasmic, n-C12:0) (CLPNS120pp)
   2 Phosphatidylglycerol (didodecanoyl, n-C12:0) <-> Cardiolipin (tetradodecanoyl, n-C12:0) + Glycerol  (periplasm)
   Genes: clsB or clsA

136. Cardiolipin hydrolase (periplasm, n-C12:0) (CLPNH120pp)
   H2O + Cardiolipin (tetradodecanoyl, n-C12:0) -> 1,2-didodecanoyl-sn-glycerol 3-phosphate + Phosphatidylglycerol (didodecanoyl, n-C12:0) + H+  (periplasm)

137. Phosphatidate phosphatase (periplasmic, n-C12:0) (PAPA120pp)
   H2O + 1,2-didodecanoyl-sn-glycerol 3-phosphate -> Phosphate + 1,2-Diacyl-sn-glycerol (didodecanoyl, n-C12:0)  (periplasm)
   Genes: pgpB

138. Phospholipase A1 (phosphatidate, n-C12:0) (periplasm) (PLIPA1A120pp), EC 3.1.1.32
   H2O + 1,2-didodecanoyl-sn-glycerol 3-phosphate -> Dodecanoate (n-C12:0) + 2-dodecanoyl-sn-glycerol 3-phosphate  (periplasm)
   Genes: pldA

139. Phospholipase A2 (phosphatidate, n-C12:0) (periplasm) (PLIPA2A120pp), EC 3.1.1.4
   H2O + 1,2-didodecanoyl-sn-glycerol 3-phosphate -> 1-dodecanoyl-sn-glycerol 3-phosphate + Dodecanoate (n-C12:0) + H+  (periplasm)
   Genes: pldA

140. Lysophospholipase L1 (2-acylglycerophosphotidate, n-C12:0) (periplasm) (LPLIPAL1A120pp), EC 3.1.1.5
   H2O + 1-dodecanoyl-sn-glycerol 3-phosphate -> Dodecanoate (n-C12:0) + H+ + Glycerol 3-phosphate  (periplasm)
   Genes: tesA

141. Phospholipase A1 (phosphatidylglycerol, n-C12:0) (periplasm) (PLIPA1G120pp)
   H2O + Phosphatidylglycerol (didodecanoyl, n-C12:0) -> Dodecanoate (n-C12:0) + H+ + 2-Acyl-sn-glycero-3-phosphoglycerol (n-C12:0)  (periplasm)
   Genes: pldA

142. Phospholipase A2 (phosphatidylglycerol, n-C12:0) (periplasm) (PLIPA2G120pp)
   H2O + Phosphatidylglycerol (didodecanoyl, n-C12:0) -> Dodecanoate (n-C12:0) + H+ + 1-Acyl-sn-glycero-3-phosphoglycerol (n-C12:0)  (periplasm)
   Genes: pldA

143. Lysophospholipase L1 (2-acylglycerophosphoglycerol, n-C12:0) (periplasm) (LPLIPAL1G120pp)
   H2O + 1-Acyl-sn-glycero-3-phosphoglycerol (n-C12:0) -> Glycerophosphoglycerol + Dodecanoate (n-C12:0) + H+  (periplasm)
   Genes: tesA

144. Glycerophosphodiester phosphodiesterase (Glycerophosphoglycerol) (GPDDA4pp), EC 3.1.4.46
   H2O + Glycerophosphoglycerol -> Glycerol + H+ + Glycerol 3-phosphate  (periplasm)
   Genes: glpQ

145. Cardiolipin synthase (periplasmic, n-C14:0) (CLPNS140pp)
   2 Phosphatidylglycerol (ditetradecanoyl, n-C14:0) <-> Cardiolipin (tetratetradecanoyl, n-C14:0) + Glycerol  (periplasm)
   Genes: clsA or clsB

146. Cardiolipin hydrolase (periplasm, n-C14:0) (CLPNH140pp)
   Cardiolipin (tetratetradecanoyl, n-C14:0) + H2O -> Phosphatidylglycerol (ditetradecanoyl, n-C14:0) + H+ + 1,2-ditetradecanoyl-sn-glycerol 3-phosphate  (periplasm)

147. Phosphatidate phosphatase (periplasmic, n-C14:0) (PAPA140pp)
   1,2-ditetradecanoyl-sn-glycerol 3-phosphate + H2O -> Phosphate + 1,2-Diacyl-sn-glycerol (ditetradecanoyl, n-C14:0)  (periplasm)
   Genes: pgpB

148. Phospholipase A1 (phosphatidate, n-C14:0) (periplasm) (PLIPA1A140pp), EC 3.1.1.32
   1,2-ditetradecanoyl-sn-glycerol 3-phosphate + H2O -> Tetradecanoate (n-C14:0) + 2-tetradecanoyl-sn-glycerol 3-phosphate  (periplasm)
   Genes: pldA

149. Phospholipase A2 (phosphatidate, n-C14:0) (periplasm) (PLIPA2A140pp), EC 3.1.1.4
   1,2-ditetradecanoyl-sn-glycerol 3-phosphate + H2O -> 1-tetradecanoyl-sn-glycerol 3-phosphate + H+ + Tetradecanoate (n-C14:0)  (periplasm)
   Genes: pldA

150. Lysophospholipase L1 (2-acylglycerophosphotidate, n-C14:0) (periplasm) (LPLIPAL1A140pp), EC 3.1.1.5
   1-tetradecanoyl-sn-glycerol 3-phosphate + H2O -> Glycerol 3-phosphate + H+ + Tetradecanoate (n-C14:0)  (periplasm)
   Genes: tesA

151. Phospholipase A1 (phosphatidylglycerol, n-C14:0) (periplasm) (PLIPA1G140pp)
   Phosphatidylglycerol (ditetradecanoyl, n-C14:0) + H2O -> 2-Acyl-sn-glycero-3-phosphoglycerol (n-C14:0) + H+ + Tetradecanoate (n-C14:0)  (periplasm)
   Genes: pldA

152. Phospholipase A2 (phosphatidylglycerol, n-C14:0) (periplasm) (PLIPA2G140pp)
   H2O + Phosphatidylglycerol (ditetradecanoyl, n-C14:0) -> 1-Acyl-sn-glycero-3-phosphoglycerol (n-C14:0) + H+ + Tetradecanoate (n-C14:0)  (periplasm)
   Genes: pldA

153. Lysophospholipase L1 (2-acylglycerophosphoglycerol, n-C14:0) (periplasm) (LPLIPAL1G140pp)
   H2O + 1-Acyl-sn-glycero-3-phosphoglycerol (n-C14:0) -> Glycerophosphoglycerol + H+ + Tetradecanoate (n-C14:0)  (periplasm)
   Genes: tesA

154. Cardiolipin synthase (periplasmic, n-C14:1) (CLPNS141pp)
   2 Phosphatidylglycerol (ditetradec-7-enoyl, n-C14:1) <-> Cardiolipin (tetratetradec-7-enoyl, n-C14:1) + Glycerol  (periplasm)
   Genes: clsB or clsA

155. Cardiolipin hydrolase (periplasm, n-C14:1) (CLPNH141pp)
   H2O + Cardiolipin (tetratetradec-7-enoyl, n-C14:1) -> Phosphatidylglycerol (ditetradec-7-enoyl, n-C14:1) + 1,2-ditetradec-7-enoyl-sn-glycerol 3-phosphate + H+  (periplasm)

156. Phosphatidate phosphatase (periplasmic, n-C14:1) (PAPA141pp)
   1,2-ditetradec-7-enoyl-sn-glycerol 3-phosphate + H2O -> Phosphate + 1,2-Diacyl-sn-glycerol (ditetradec-7-enoyl, n-C14:1)  (periplasm)
   Genes: pgpB

157. Phospholipase A1 (phosphatidate, n-C14:1) (periplasm) (PLIPA1A141pp), EC 3.1.1.32
   H2O + 1,2-ditetradec-7-enoyl-sn-glycerol 3-phosphate -> Tetradecenoate (n-C14:1) + 2-tetradec-7-enoyl-sn-glycerol 3-phosphate  (periplasm)
   Genes: pldA

158. Phospholipase A2 (phosphatidate, n-C14:1) (periplasm) (PLIPA2A141pp), EC 3.1.1.4
   H2O + 1,2-ditetradec-7-enoyl-sn-glycerol 3-phosphate -> Tetradecenoate (n-C14:1) + H+ + 1-tetradec-7-enoyl-sn-glycerol 3-phosphate  (periplasm)
   Genes: pldA

159. Lysophospholipase L1 (2-acylglycerophosphotidate, n-C14:1) (periplasm) (LPLIPAL1A141pp), EC 3.1.1.5
   H2O + 1-tetradec-7-enoyl-sn-glycerol 3-phosphate -> Tetradecenoate (n-C14:1) + H+ + Glycerol 3-phosphate  (periplasm)
   Genes: tesA

160. Phospholipase A1 (phosphatidylglycerol, n-C14:1) (periplasm) (PLIPA1G141pp)
   H2O + Phosphatidylglycerol (ditetradec-7-enoyl, n-C14:1) -> 2-Acyl-sn-glycero-3-phosphoglycerol (n-C14:1) + Tetradecenoate (n-C14:1) + H+  (periplasm)
   Genes: pldA

161. Phospholipase A2 (phosphatidylglycerol, n-C14:1) (periplasm) (PLIPA2G141pp)
   H2O + Phosphatidylglycerol (ditetradec-7-enoyl, n-C14:1) -> Tetradecenoate (n-C14:1) + 1-Acyl-sn-glycero-3-phosphoglycerol (n-C14:1) + H+  (periplasm)
   Genes: pldA

162. Lysophospholipase L1 (2-acylglycerophosphoglycerol, n-C14:1) (periplasm) (LPLIPAL1G141pp)
   H2O + 1-Acyl-sn-glycero-3-phosphoglycerol (n-C14:1) -> Glycerophosphoglycerol + Tetradecenoate (n-C14:1) + H+  (periplasm)
   Genes: tesA

163. Cardiolipin synthase (periplasmic, n-C16:0) (CLPNS160pp)
   2 Phosphatidylglycerol (dihexadecanoyl, n-C16:0) <-> Cardiolipin (tetrahexadecanoyl, n-C16:0) + Glycerol  (periplasm)
   Genes: clsB or clsA

164. Cardiolipin hydrolase (periplasm, n-C16:0) (CLPNH160pp)
   H2O + Cardiolipin (tetrahexadecanoyl, n-C16:0) -> Phosphatidylglycerol (dihexadecanoyl, n-C16:0) + 1,2-dihexadecanoyl-sn-glycerol 3-phosphate + H+  (periplasm)

165. Phosphatidate phosphatase (periplasmic, n-C16:0) (PAPA160pp), EC 3.1.3.4
   1,2-dihexadecanoyl-sn-glycerol 3-phosphate + H2O -> 1,2-Diacyl-sn-glycerol (dihexadecanoyl, n-C16:0) + Phosphate  (periplasm)
   Genes: pgpB

166. Phospholipase A1 (phosphatidate, n-C16:0) (periplasm) (PLIPA1A160pp), EC 3.1.1.32
   H2O + 1,2-dihexadecanoyl-sn-glycerol 3-phosphate -> 2-hexadecanoyl-sn-glycerol 3-phosphate + Hexadecanoate (n-C16:0)  (periplasm)
   Genes: pldA

167. Phospholipase A2 (phosphatidate, n-C16:0) (periplasm) (PLIPA2A160pp), EC 3.1.1.4
   H2O + 1,2-dihexadecanoyl-sn-glycerol 3-phosphate -> H+ + 1-hexadecanoyl-sn-glycerol 3-phosphate + Hexadecanoate (n-C16:0)  (periplasm)
   Genes: pldA

168. Lysophospholipase L1 (2-acylglycerophosphotidate, n-C16:0) (periplasm) (LPLIPAL1A160pp), EC 3.1.1.5
   H2O + 1-hexadecanoyl-sn-glycerol 3-phosphate -> Glycerol 3-phosphate + H+ + Hexadecanoate (n-C16:0)  (periplasm)
   Genes: tesA

169. Phospholipase A1 (phosphatidylglycerol, n-C16:0) (periplasm) (PLIPA1G160pp)
   Phosphatidylglycerol (dihexadecanoyl, n-C16:0) + H2O -> 2-Acyl-sn-glycero-3-phosphoglycerol (n-C16:0) + H+ + Hexadecanoate (n-C16:0)  (periplasm)
   Genes: pldA

170. Phospholipase A2 (phosphatidylglycerol, n-C16:0) (periplasm) (PLIPA2G160pp)
   Phosphatidylglycerol (dihexadecanoyl, n-C16:0) + H2O -> 1-Acyl-sn-glycero-3-phosphoglycerol (n-C16:0) + H+ + Hexadecanoate (n-C16:0)  (periplasm)
   Genes: pldA

171. Lysophospholipase L1 (2-acylglycerophosphoglycerol, n-C16:0) (periplasm) (LPLIPAL1G160pp)
   H2O + 1-Acyl-sn-glycero-3-phosphoglycerol (n-C16:0) -> Glycerophosphoglycerol + H+ + Hexadecanoate (n-C16:0)  (periplasm)
   Genes: tesA

172. Cardiolipin synthase (periplasmic, n-C16:1) (CLPNS161pp)
   2 Phosphatidylglycerol (dihexadec-9-enoyl, n-C16:1) <-> Cardiolipin (tetrahexadec-9-enoyl, n-C16:1) + Glycerol  (periplasm)
   Genes: clsA or clsB

173. Cardiolipin hydrolase (periplasm, n-C16:1) (CLPNH161pp)
   Cardiolipin (tetrahexadec-9-enoyl, n-C16:1) + H2O -> 1,2-dihexadec-9-enoyl-sn-glycerol 3-phosphate + H+ + Phosphatidylglycerol (dihexadec-9-enoyl, n-C16:1)  (periplasm)

174. Phosphatidate phosphatase (periplasmic, n-C16:1) (PAPA161pp)
   1,2-dihexadec-9-enoyl-sn-glycerol 3-phosphate + H2O -> Phosphate + 1,2-Diacyl-sn-glycerol (dihexadec-9-enoyl, n-C16:1)  (periplasm)
   Genes: pgpB

175. Phospholipase A1 (phosphatidate, n-C16:1) (periplasm) (PLIPA1A161pp)
   1,2-dihexadec-9-enoyl-sn-glycerol 3-phosphate + H2O -> Hexadecenoate (n-C16:1) + 2-hexadec-9-enoyl-sn-glycerol 3-phosphate  (periplasm)
   Genes: pldA

176. Phospholipase A2 (phosphatidate, n-C16:1) (periplasm) (PLIPA2A161pp)
   H2O + 1,2-dihexadec-9-enoyl-sn-glycerol 3-phosphate -> Hexadecenoate (n-C16:1) + 1-hexadec-9-enoyl-sn-glycerol 3-phosphate + H+  (periplasm)
   Genes: pldA

177. Lysophospholipase L1 (2-acylglycerophosphotidate, n-C16:1) (periplasm) (LPLIPAL1A161pp)
   H2O + 1-hexadec-9-enoyl-sn-glycerol 3-phosphate -> Hexadecenoate (n-C16:1) + H+ + Glycerol 3-phosphate  (periplasm)
   Genes: tesA

178. Phospholipase A1 (phosphatidylglycerol, n-C16:1) (periplasm) (PLIPA1G161pp)
   H2O + Phosphatidylglycerol (dihexadec-9-enoyl, n-C16:1) -> 2-Acyl-sn-glycero-3-phosphoglycerol (n-C16:1) + Hexadecenoate (n-C16:1) + H+  (periplasm)
   Genes: pldA

179. Phospholipase A2 (phosphatidylglycerol, n-C16:1) (periplasm) (PLIPA2G161pp)
   H2O + Phosphatidylglycerol (dihexadec-9-enoyl, n-C16:1) -> Hexadecenoate (n-C16:1) + 1-Acyl-sn-glycero-3-phosphoglycerol (n-C16:1) + H+  (periplasm)
   Genes: pldA

180. Lysophospholipase L1 (2-acylglycerophosphoglycerol, n-C16:1) (periplasm) (LPLIPAL1G161pp)
   1-Acyl-sn-glycero-3-phosphoglycerol (n-C16:1) + H2O -> Glycerophosphoglycerol + Hexadecenoate (n-C16:1) + H+  (periplasm)
   Genes: tesA

181. Cardiolipin synthase (periplasmic, n-C18:0) (CLPNS180pp)
   2 Phosphatidylglycerol (dioctadecanoyl, n-C18:0) <-> Cardiolipin (tetraoctadecanoyl, n-C18:0) + Glycerol  (periplasm)
   Genes: clsB or clsA

182. Cardiolipin hydrolase (periplasm, n-C18:0) (CLPNH180pp)
   Cardiolipin (tetraoctadecanoyl, n-C18:0) + H2O -> 1,2-dioctadecanoyl-sn-glycerol 3-phosphate + H+ + Phosphatidylglycerol (dioctadecanoyl, n-C18:0)  (periplasm)

183. Phosphatidate phosphatase (periplasmic, n-C18:0) (PAPA180pp)
   H2O + 1,2-dioctadecanoyl-sn-glycerol 3-phosphate -> Phosphate + 1,2-Diacyl-sn-glycerol (dioctadecanoyl, n-C18:0)  (periplasm)
   Genes: pgpB

184. Phospholipase A1 (phosphatidate, n-C18:0) (periplasm) (PLIPA1A180pp), EC 3.1.1.32
   1,2-dioctadecanoyl-sn-glycerol 3-phosphate + H2O -> 2-octadecanoyl-sn-glycerol 3-phosphate + Octadecanoate (n-C18:0)  (periplasm)
   Genes: pldA

185. Phospholipase A2 (phosphatidate, n-C18:0) (periplasm) (PLIPA2A180pp), EC 3.1.1.4
   1,2-dioctadecanoyl-sn-glycerol 3-phosphate + H2O -> Octadecanoate (n-C18:0) + 1-octadecanoyl-sn-glycerol 3-phosphate + H+  (periplasm)
   Genes: pldA

186. Lysophospholipase L1 (2-acylglycerophosphotidate, n-C18:0) (periplasm) (LPLIPAL1A180pp), EC 3.1.1.5
   H2O + 1-octadecanoyl-sn-glycerol 3-phosphate -> Octadecanoate (n-C18:0) + H+ + Glycerol 3-phosphate  (periplasm)
   Genes: tesA

187. Phospholipase A1 (phosphatidylglycerol, n-C18:0) (periplasm) (PLIPA1G180pp)
   H2O + Phosphatidylglycerol (dioctadecanoyl, n-C18:0) -> H+ + Octadecanoate (n-C18:0) + 2-Acyl-sn-glycero-3-phosphoglycerol (n-C18:0)  (periplasm)
   Genes: pldA

188. Phospholipase A2 (phosphatidylglycerol, n-C18:0) (periplasm) (PLIPA2G180pp)
   H2O + Phosphatidylglycerol (dioctadecanoyl, n-C18:0) -> 1-Acyl-sn-glycero-3-phosphoglycerol (n-C18:0) + Octadecanoate (n-C18:0) + H+  (periplasm)
   Genes: pldA

189. Lysophospholipase L1 (2-acylglycerophosphoglycerol, n-C18:0) (periplasm) (LPLIPAL1G180pp)
   1-Acyl-sn-glycero-3-phosphoglycerol (n-C18:0) + H2O -> Glycerophosphoglycerol + Octadecanoate (n-C18:0) + H+  (periplasm)
   Genes: tesA

190. Cardiolipin synthase (periplasmic, n-C18:1) (CLPNS181pp)
   2 Phosphatidylglycerol (dioctadec-11-enoyl, n-C18:1) <-> Cardiolipin (tetraoctadec-11-enoyl, n-C18:1) + Glycerol  (periplasm)
   Genes: clsB or clsA

191. Cardiolipin hydrolase (periplasm, n-C18:1) (CLPNH181pp)
   H2O + Cardiolipin (tetraoctadec-11-enoyl, n-C18:1) -> 1,2-dioctadec-11-enoyl-sn-glycerol 3-phosphate + H+ + Phosphatidylglycerol (dioctadec-11-enoyl, n-C18:1)  (periplasm)

192. Phosphatidate phosphatase (periplasmic, n-C18:1) (PAPA181pp)
   H2O + 1,2-dioctadec-11-enoyl-sn-glycerol 3-phosphate -> Phosphate + 1,2-Diacyl-sn-glycerol (dioctadec-11-enoyl, n-C18:1)  (periplasm)
   Genes: pgpB

193. Phospholipase A1 (phosphatidate, n-C18:1) (periplasm) (PLIPA1A181pp)
   H2O + 1,2-dioctadec-11-enoyl-sn-glycerol 3-phosphate -> Octadecenoate (n-C18:1) + 2-octadec-11-enoyl-sn-glycerol 3-phosphate  (periplasm)
   Genes: pldA

194. Phospholipase A2 (phosphatidate, n-C18:1) (periplasm) (PLIPA2A181pp)
   H2O + 1,2-dioctadec-11-enoyl-sn-glycerol 3-phosphate -> Octadecenoate (n-C18:1) + 1-octadec-11-enoyl-sn-glycerol 3-phosphate + H+  (periplasm)
   Genes: pldA

195. Lysophospholipase L1 (2-acylglycerophosphotidate, n-C18:1) (periplasm) (LPLIPAL1A181pp)
   H2O + 1-octadec-11-enoyl-sn-glycerol 3-phosphate -> Octadecenoate (n-C18:1) + H+ + Glycerol 3-phosphate  (periplasm)
   Genes: tesA

196. Phospholipase A1 (phosphatidylglycerol, n-C18:1) (periplasm) (PLIPA1G181pp)
   H2O + Phosphatidylglycerol (dioctadec-11-enoyl, n-C18:1) -> Octadecenoate (n-C18:1) + 2-Acyl-sn-glycero-3-phosphoglycerol (n-C18:1) + H+  (periplasm)
   Genes: pldA

197. Phospholipase A2 (phosphatidylglycerol, n-C18:1) (periplasm) (PLIPA2G181pp)
   Phosphatidylglycerol (dioctadec-11-enoyl, n-C18:1) + H2O -> 1-Acyl-sn-glycero-3-phosphoglycerol (n-C18:1) + Octadecenoate (n-C18:1) + H+  (periplasm)
   Genes: pldA

198. Lysophospholipase L1 (2-acylglycerophosphoglycerol, n-C18:1) (periplasm) (LPLIPAL1G181pp)
   H2O + 1-Acyl-sn-glycero-3-phosphoglycerol (n-C18:1) -> Glycerophosphoglycerol + Octadecenoate (n-C18:1) + H+  (periplasm)
   Genes: tesA

199. Phosphatidylglycerol phosphate phosphatase (periplasm, n-C14:0) (PGPP140pp)
   H2O + Phosphatidylglycerophosphate (ditetradecanoyl, n-C14:0) -> Phosphate + Phosphatidylglycerol (ditetradecanoyl, n-C14:0)  (periplasm)
   Genes: pgpA or pgpB

200. Phosphatidylglycerol phosphate phosphatase (periplasm, n-C14:1) (PGPP141pp)
   H2O + Phosphatidylglycerophosphate (ditetradec-7-enoyl, n-C14:1) -> Phosphate + Phosphatidylglycerol (ditetradec-7-enoyl, n-C14:1)  (periplasm)
   Genes: pgpA or pgpB

201. Phosphatidylglycerol phosphate phosphatase (periplasm, n-C16:0) (PGPP160pp), EC 3.1.3.27
   Phosphatidylglycerophosphate (dihexadecanoyl, n-C16:0) + H2O -> Phosphatidylglycerol (dihexadecanoyl, n-C16:0) + Phosphate  (periplasm)
   Genes: pgpA or pgpB

202. Phosphatidylglycerol phosphate phosphatase (periplasm, n-C16:1) (PGPP161pp), EC 3.1.3.27
   Phosphatidylglycerophosphate (dihexadec-9-enoyl, n-C16:1) + H2O -> Phosphate + Phosphatidylglycerol (dihexadec-9-enoyl, n-C16:1)  (periplasm)
   Genes: pgpA or pgpB

203. Phosphatidylglycerol phosphate phosphatase (periplasm, n-C18:0) (PGPP180pp), EC 3.1.3.27
   H2O + Phosphatidylglycerophosphate (dioctadecanoyl, n-C18:0) -> Phosphate + Phosphatidylglycerol (dioctadecanoyl, n-C18:0)  (periplasm)
   Genes: pgpA or pgpB

204. Phosphatidylglycerol phosphate phosphatase (periplasm, n-C18:1) (PGPP181pp), EC 3.1.3.27
   H2O + Phosphatidylglycerophosphate (dioctadec-11-enoyl, n-C18:1) -> Phosphate + Phosphatidylglycerol (dioctadec-11-enoyl, n-C18:1)  (periplasm)
   Genes: pgpA or pgpB

205. Phospholipase A1 (phosphatidylethanolamine, n-C12:0) (periplasm) (PLIPA1E120pp)
   Phosphatidylethanolamine (didodecanoyl, n-C12:0) + H2O -> 2-Acyl-sn-glycero-3-phosphoethanolamine (n-C12:0) + Dodecanoate (n-C12:0) + H+  (periplasm)
   Genes: pldA

206. Phospholipase A1 (phosphatidylethanolamine, n-C14:0) (periplasm) (PLIPA1E140pp)
   H2O + Phosphatidylethanolamine (ditetradecanoyl, n-C14:0) -> H+ + Tetradecanoate (n-C14:0) + 2-Acyl-sn-glycero-3-phosphoethanolamine (n-C14:0)  (periplasm)
   Genes: pldA

207. Phospholipase A1 (phosphatidylethanolamine, n-C14:1) (periplasm) (PLIPA1E141pp)
   H2O + Phosphatidylethanolamine (ditetradec-7-enoyl, n-C14:1) -> H+ + Tetradecenoate (n-C14:1) + 2-Acyl-sn-glycero-3-phosphoethanolamine (n-C14:1)  (periplasm)
   Genes: pldA

208. Phospholipase A1 (phosphatidylethanolamine, n-C16:0) (periplasm) (PLIPA1E160pp), EC 3.1.1.32
   H2O + Phosphatidylethanolamine (dihexadecanoyl, n-C16:0) -> H+ + 2-Acyl-sn-glycero-3-phosphoethanolamine (n-C16:0) + Hexadecanoate (n-C16:0)  (periplasm)
   Genes: pldA

209. Phospholipase A1 (phosphatidylethanolamine, n-C16:1) (periplasm) (PLIPA1E161pp)
   H2O + Phosphatidylethanolamine (dihexadec-9enoyl, n-C16:1) -> Hexadecenoate (n-C16:1) + 2-Acyl-sn-glycero-3-phosphoethanolamine (n-C16:1) + H+  (periplasm)
   Genes: pldA

210. Phospholipase A1 (phosphatidylethanolamine, n-C18:0) (periplasm) (PLIPA1E180pp), EC 3.1.1.32
   Phosphatidylethanolamine (dioctadecanoyl, n-C18:0) + H2O -> 2-Acyl-sn-glycero-3-phosphoethanolamine (n-C18:0) + Octadecanoate (n-C18:0) + H+  (periplasm)
   Genes: pldA

211. Phospholipase A1 (phosphatidylethanolamine, n-C18:1) (periplasm) (PLIPA1E181pp)
   H2O + Phosphatidylethanolamine (dioctadec-11-enoyl, n-C18:1) -> 2-Acyl-sn-glycero-3-phosphoethanolamine (n-C18:1) + Octadecenoate (n-C18:1) + H+  (periplasm)
   Genes: pldA

212. Phospholipase A2 (phosphatidylethanolamine, n-C12:0) (periplasm) (PLIPA2E120pp)
   H2O + Phosphatidylethanolamine (didodecanoyl, n-C12:0) -> Dodecanoate (n-C12:0) + 1-Acyl-sn-glycero-3-phosphoethanolamine (n-C12:0) + H+  (periplasm)
   Genes: pldA

213. Lysophospholipase L1 (2-acylglycerophosphoethanolamine, n-C12:0) (periplasm) (LPLIPAL1E120pp)
   H2O + 1-Acyl-sn-glycero-3-phosphoethanolamine (n-C12:0) -> Dodecanoate (n-C12:0) + Sn-Glycero-3-phosphoethanolamine + H+  (periplasm)
   Genes: tesA

214. Glycerophosphodiester phosphodiesterase (Glycerophosphoethanolamine) (GPDDA2pp), EC 3.1.4.2, 3.1.4.46
   H2O + Sn-Glycero-3-phosphoethanolamine -> Ethanolamine + H+ + Glycerol 3-phosphate  (periplasm)
   Genes: glpQ

215. Phospholipase A2 (phosphatidylethanolamine, n-C14:0) (periplasm) (PLIPA2E140pp)
   H2O + Phosphatidylethanolamine (ditetradecanoyl, n-C14:0) -> H+ + 1-Acyl-sn-glycero-3-phosphoethanolamine (n-C14:0) + Tetradecanoate (n-C14:0)  (periplasm)
   Genes: pldA

216. Lysophospholipase L1 (2-acylglycerophosphoethanolamine, n-C14:0) (periplasm) (LPLIPAL1E140pp)
   H2O + 1-Acyl-sn-glycero-3-phosphoethanolamine (n-C14:0) -> H+ + Sn-Glycero-3-phosphoethanolamine + Tetradecanoate (n-C14:0)  (periplasm)
   Genes: tesA

217. Phospholipase A2 (phosphatidylethanolamine, n-C14:1) (periplasm) (PLIPA2E141pp)
   H2O + Phosphatidylethanolamine (ditetradec-7-enoyl, n-C14:1) -> Tetradecenoate (n-C14:1) + H+ + 1-Acyl-sn-glycero-3-phosphoethanolamine (n-C14:1)  (periplasm)
   Genes: pldA

218. Lysophospholipase L1 (2-acylglycerophosphoethanolamine, n-C14:1) (periplasm) (LPLIPAL1E141pp)
   H2O + 1-Acyl-sn-glycero-3-phosphoethanolamine (n-C14:1) -> Sn-Glycero-3-phosphoethanolamine + Tetradecenoate (n-C14:1) + H+  (periplasm)
   Genes: tesA

219. Phospholipase A2 (phosphatidylethanolamine, n-C16:0) (periplasm) (PLIPA2E160pp)
   H2O + Phosphatidylethanolamine (dihexadecanoyl, n-C16:0) -> 1-Acyl-sn-glycero-3-phosphoethanolamine (n-C16:0) + H+ + Hexadecanoate (n-C16:0)  (periplasm)
   Genes: pldA

220. Lysophospholipase L1 (2-acylglycerophosphoethanolamine, n-C16:0) (periplasm) (LPLIPAL1E160pp)
   1-Acyl-sn-glycero-3-phosphoethanolamine (n-C16:0) + H2O -> Sn-Glycero-3-phosphoethanolamine + H+ + Hexadecanoate (n-C16:0)  (periplasm)
   Genes: tesA

221. Phospholipase A2 (phosphatidylethanolamine, n-C16:1) (periplasm) (PLIPA2E161pp)
   H2O + Phosphatidylethanolamine (dihexadec-9enoyl, n-C16:1) -> 1-Acyl-sn-glycero-3-phosphoethanolamine (n-C16:1) + Hexadecenoate (n-C16:1) + H+  (periplasm)
   Genes: pldA

222. Lysophospholipase L1 (2-acylglycerophosphoethanolamine, n-C16:1) (periplasm) (LPLIPAL1E161pp)
   H2O + 1-Acyl-sn-glycero-3-phosphoethanolamine (n-C16:1) -> Hexadecenoate (n-C16:1) + Sn-Glycero-3-phosphoethanolamine + H+  (periplasm)
   Genes: tesA

223. Phospholipase A2 (phosphatidylethanolamine, n-C18:0) (periplasm) (PLIPA2E180pp)
   Phosphatidylethanolamine (dioctadecanoyl, n-C18:0) + H2O -> 1-Acyl-sn-glycero-3-phosphoethanolamine (n-C18:0) + Octadecanoate (n-C18:0) + H+  (periplasm)
   Genes: pldA

224. Lysophospholipase L1 (2-acylglycerophosphoethanolamine, n-C18:0) (periplasm) (LPLIPAL1E180pp)
   1-Acyl-sn-glycero-3-phosphoethanolamine (n-C18:0) + H2O -> Sn-Glycero-3-phosphoethanolamine + Octadecanoate (n-C18:0) + H+  (periplasm)
   Genes: tesA

225. Phospholipase A2 (phosphatidylethanolamine, n-C18:1) (periplasm) (PLIPA2E181pp)
   Phosphatidylethanolamine (dioctadec-11-enoyl, n-C18:1) + H2O -> Octadecenoate (n-C18:1) + 1-Acyl-sn-glycero-3-phosphoethanolamine (n-C18:1) + H+  (periplasm)
   Genes: pldA

226. Lysophospholipase L1 (2-acylglycerophosphoethanolamine, n-C18:1) (periplasm) (LPLIPAL1E181pp)
   H2O + 1-Acyl-sn-glycero-3-phosphoethanolamine (n-C18:1) -> Octadecenoate (n-C18:1) + Sn-Glycero-3-phosphoethanolamine + H+  (periplasm)
   Genes: tesA